Aminobenzoate degradation - Curtobacterium sp. MR_MD2014
KEGG pathway cum00627
Organism: Curtobacterium sp. MR_MD2014 (Prokaryotes > Bacteria > Actinomycetota > Curtobacterium)
Genes are placed on KEGG's reference pathway by orthology. The organism may not use every step.
Class: Metabolism > Xenobiotics biodegradation and metabolism

[Reactions]
- Benzoyl phosphate => Benzoate. Benzoyl phosphate + H2O <=> Benzoate + Orthophosphate (R01421, EC 3.6.1.7). Catalysed by acylphosphatase: NI26_11425.
- Benzamide => Benzoate. Benzamide + H2O <=> Benzoate + Ammonia (R05590, EC 3.5.1.4). Catalysed by amidase: NI26_07615, NI26_08340, NI26_09235.
